AGORA2 Salmonella enterica subsp enterica serovar Enteritidis str 607308 19: Purine catabolism
Organism: Salmonella enterica subsp enterica serovar Enteritidis str 607308 19
13 reactions and 12 genes.

1. 5aizc decarboxylase (5AIZCDC), EC 4.1.1.21
   5-amino-1-(5-phospho-D-ribosyl)imidazole-4-carboxylate + H+ => 5-amino-1-(5-phospho-D-ribosyl)imidazole + CO2  (cytosol)
   Genes: (SEEE0819_RS40995 and SEEE0819_RS41000) or SEEE0819_RS41000 or SEEE0819_RS40995

2. Adenosine Deaminase (ADA), EC 3.5.4.4
   Adenosine + H2O + H+ => Inosine + Ammonium  (cytosol)
   Genes: SEEE0819_RS36075

3. Purine-Nucleoside Phosphorylase (Inosine) (PUNP5), EC 2.4.2.1, 2.4.2.15
   Inosine + phosphate <=> Hypoxanthine + alpha-D-Ribose 1-phosphate  (cytosol)
   Genes: SEEE0819_RS42680 or SEEE0819_RS27130

4. Purine-Nucleoside Phosphorylase (Deoxyinosine) (PUNP6), EC 2.4.2.1, 2.4.2.4
   Deoxyinosine + phosphate <=> 2-Deoxy-D-ribose 1-phosphate + Hypoxanthine  (cytosol)
   Genes: SEEE0819_RS42680 or SEEE0819_RS27130

5. Purine-Nucleoside Phosphorylase (Deoxyadenosine) (PUNP2), EC 2.4.2.1
   2-deoxyadenosine + phosphate <=> 2-Deoxy-D-ribose 1-phosphate + Adenine  (cytosol)
   Genes: SEEE0819_RS42680 or SEEE0819_RS27130

6. Purine-Nucleoside Phosphorylase (Deoxyguanosine) (PUNP4), EC 2.4.2.1, 2.4.2.4
   Deoxyguanosine + phosphate <=> 2-Deoxy-D-ribose 1-phosphate + Guanine  (cytosol)
   Genes: SEEE0819_RS42680 or SEEE0819_RS27130

7. Purine-Nucleoside Phosphorylase (Guanosine) (PUNP3), EC 2.4.2.1, 2.4.2.15
   Guanosine + phosphate <=> Guanine + alpha-D-Ribose 1-phosphate  (cytosol)
   Genes: SEEE0819_RS42680 or SEEE0819_RS27130

8. adenosine hydrolase (ADNUC), EC 3.2.2.8
   Adenosine + H2O => Adenine + D-ribose  (cytosol)
   Genes: SEEE0819_RS42295

9. allantoinase (ALLTN), EC 3.5.2.5
   Allantoin + H2O => allantoate + H+  (cytosol)
   Genes: SEEE0819_RS41050

10. 5-Nucleotidase (IMP) (NTD11), EC 3.1.3.5, 3.1.3.99
   H2O + IMP => Inosine + phosphate  (cytosol)
   Genes: SEEE0819_RS42390 or SEEE0819_RS26940

11. ureidoglycolate dehydrogenase (URDGLYCD), EC 1.1.1.154
   NAD+ + (-)-Ureidoglycolate => H+ + NADH + Oxalureate  (cytosol)
   Genes: SEEE0819_RS41025

12. (S)-urdglyc[c]:nad[c]P+ oxidoreductase (URDGLYCR), EC 1.1.1.154
   NADP+ + (-)-Ureidoglycolate <=> H+ + NADPH + Oxalureate  (cytosol)
   Genes: SEEE0819_RS41025

13. xanthine phosphoribosyltransferase (XPPT), EC 2.4.2.22, 2.4.2.8
   5-Phospho-alpha-D-ribose 1-diphosphate + Xanthine => Diphosphate + Xanthosine 5-phosphate  (cytosol)
   Genes: SEEE0819_RS33960 or SEEE0819_RS42065